Lysine biosynthesis in Campylobacter concisus
Subsystem of 199.901 (emmamglass/PATHGENN), a genome-scale metabolic model of Campylobacter concisus. It holds 11 reactions and 11 genes.
The model file names no subsystems; reactions are grouped by the subsystem or pathway that their identifiers have in BiGG, VMH, KEGG or MetaCyc, so a group may be only a fragment of its pathway.
Gene identifiers with a prefix, such as cco:CCC13826_0246, appear to be sequence matches in KEGG and can belong to other species.

1. N-Succinyl-LL-2,6-diaminoheptanedioate amidohydrolase, EC 3.5.1.18
   N-Succinyl-L-2,6-diaminopimelate + H2O <=> LL-2,6-Diaminopimelate + Succinate  (cytosol)
   Genes: cco:CCC13826_0246

2. DAPE, EC 5.1.1.7
   LL-2,6-Diaminopimelate <=> meso-2,6-Diaminopimelate  (cytosol)
   Genes: cco:CCC13826_1841

3. Udp-N-Acetylmuramoyl-L-Alanyl-D-Glutamate:(L)-Meso-2,6-Diaminoheptanedioate Gamma-Ligase (Adp-Forming), EC 6.3.2.13
   meso-2,6-Diaminopimelate + UDP-N-acetylmuramoyl-L-alanyl-D-glutamate + ATP => UDP-N-acetylmuramoyl-L-alanyl-D-gamma-glutamyl-meso-2-6-diaminopimelate + ADP + Phosphate + H+  (cytosol)
   Genes: cco:CCC13826_1740

4. UDP-N-acetylmuramoyl-L-alanyl-D-glutamyl-meso-2,6-diaminopimeloyl-D-alanyl-D-alanine synthetase, EC 6.3.2.10, 6.3.2.15
   Ala-Ala + UDP-N-acetylmuramoyl-L-alanyl-D-gamma-glutamyl-meso-2-6-diaminopimelate + ATP <=> UDP-N-acetylmuramoyl-L-alanyl-D-glutamyl-6-carboxy-L-lysyl-D-alanyl- D-alanine + ADP + Phosphate + H+  (cytosol)
   Genes: net:Neut_0908 or hmo:HM1_1592 or cco:CCC13826_0109

5. DAP-decarboxylase, EC 4.1.1.20
   H+ + meso-2,6-Diaminopimelate => L-Lysine + CO2  (cytosol)
   Genes: cco:CCC13826_1588

6. N6-(L-1,3-Dicarboxypropyl)-L-Lysine:Nad+ Oxidoreductase (L-Lysine-Forming), EC 1.5.1.7
   Saccharopine + H2O + NAD <=> NADH + 2-Oxoglutarate + L-Lysine + H+  (cytosol)
   Genes: cco:CCC13826_0747

7. Ll-Dap Aminotransferase, EC 2.6.1.83
   2-Oxoglutarate + LL-2,6-Diaminopimelate => H2O + L-Glutamate + H+ + tetrahydrodipicolinate  (cytosol)
   Genes: tfr:BR63_18295

8. N-Succinyl-L-2,6-Diaminoheptanedioate:2-Oxoglutarate Amino-Transferase, EC 2.6.1.17
   2-Oxoglutarate + N-Succinyl-L-2,6-diaminopimelate <=> L-Glutamate + N-Succinyl-L-2-amino-6-oxopimelate  (cytosol)

9. Succinyl-Coa:2,3,4,5-Tetrahydropyridine-2,6-Dicarboxylate N-Succinyltransferase, EC 2.3.1.117
   H2O + Succinyl-CoA + tetrahydrodipicolinate <=> N-Succinyl-L-2-amino-6-oxopimelate + CoA  (cytosol)
   Genes: cco:CCC13826_1475

10. (S)-2,3,4,5-tetrahydropyridine-2,6-dicarboxylate:NAD(P)+ oxidoreductase, EC 1.3.1.26
   tetrahydrodipicolinate + NAD <=> Dihydrodipicolinate + NADH + H+  (cytosol)
   Genes: cco:CCC13826_1138

11. (S)-2,3,4,5-tetrahydropyridine-2,6-dicarboxylate:NAD(P)+ oxidoreductase, EC 1.3.1.26
   NADP + tetrahydrodipicolinate <=> NADPH + H+ + Dihydrodipicolinate  (cytosol)
   Genes: cco:CCC13826_1138